Tyrosine, Tryptophan, and Phenylalanine Metabolism in Isoptericola variabilis 225
Subsystem of EMBL GEMs Isoptericola variabilis 225, a genome-scale metabolic model of Isoptericola variabilis 225. It holds 19 reactions and 21 genes.
The model file names no subsystems; reactions are grouped by the subsystem or pathway that their identifiers have in BiGG, VMH, KEGG or MetaCyc, so a group may be only a fragment of its pathway.

reaction | equation | compartment | EC | gene rule | PMID
DDPA: 3-deoxy-D-arabino-heptulosonate 7-phosphate synthetase | D-Erythrose 4-phosphate + H2O + Phosphoenolpyruvate => 2-Dehydro-3-deoxy-D-arabino-heptonate 7-phosphate + Phosphate | cytosol | 2.5.1.54 | WP_013838951.1 or WP_013839800.1 | -
DHQS: 3-dehydroquinate synthase | 2-Dehydro-3-deoxy-D-arabino-heptonate 7-phosphate => 3-Dehydroquinate + Phosphate | cytosol | 4.2.3.4 | WP_013838766.1 | -
DHQTi: 3-dehydroquinate dehydratase, irreversible | 3-Dehydroquinate => 3-Dehydroshikimate + H2O | cytosol | 4.2.1.10 | WP_013838760.1 | -
SHK3Dr: Shikimate dehydrogenase | 3-Dehydroshikimate + H+ + NADPH <=> NADP+ + Shikimate | cytosol | 1.1.1.282 | WP_013838769.1 | -
SHKK: Shikimate kinase | ATP + Shikimate => ADP + H+ + Shikimate 5-phosphate | cytosol | 2.7.1.71 | WP_013838767.1 | -
PSCVT: 3-phosphoshikimate 1-carboxyvinyltransferase | Phosphoenolpyruvate + Shikimate 5-phosphate <=> 5-O-(1-Carboxyvinyl)-3-phosphoshikimate + Phosphate | cytosol | 2.5.1.19 | WP_013839448.1 | -
CHORS: Chorismate synthase | 5-O-(1-Carboxyvinyl)-3-phosphoshikimate => Chorismate + Phosphate | cytosol | 4.2.3.5 | WP_013838768.1 | -
ANS: Anthranilate synthase | Chorismate + L-Glutamine => Anthranilate + L-Glutamate + H+ + Pyruvate | cytosol | 4.1.3.27 | WP_013838611.1 | -
ANPRT: Anthranilate phosphoribosyltransferase | Anthranilate + 5-Phospho-alpha-D-ribose 1-diphosphate => Diphosphate + N-(5-Phospho-D-ribosyl)anthranilate | cytosol | 2.4.2.18 | WP_013838959.1 | -
PRAIi: Phosphoribosylanthranilate isomerase (irreversible) | N-(5-Phospho-D-ribosyl)anthranilate => 1-(2-Carboxyphenylamino)-1-deoxy-D-ribulose 5-phosphate | cytosol | 5.3.1.24 | WP_013838478.1 | -
IGPS: Indole-3-glycerol-phosphate synthase | 1-(2-Carboxyphenylamino)-1-deoxy-D-ribulose 5-phosphate + H+ => C'-(3-Indolyl)-glycerol 3-phosphate + CO2 + H2O | cytosol | 4.1.1.48 | WP_013838613.1 | -
TRPS1: Tryptophan synthase (indoleglycerol phosphate) | C'-(3-Indolyl)-glycerol 3-phosphate + L-Serine => Glyceraldehyde 3-phosphate + H2O + L-Tryptophan | cytosol | 4.2.1.20 | WP_013838614.1 and WP_013838615.1 | -
TRPS3: Tryptophan synthase (indoleglycerol phosphate) | C'-(3-Indolyl)-glycerol 3-phosphate => Glyceraldehyde 3-phosphate + Indole | cytosol | 4.2.1.20 | WP_013838614.1 and WP_013838615.1 | -
TRPS2: Tryptophan synthase (indole) | Indole + L-Serine => H2O + L-Tryptophan | cytosol | 4.2.1.20 | WP_013838614.1 and WP_013838615.1 | -
PHETA1: Phenylalanine transaminase | 2-Oxoglutarate + L-Phenylalanine <=> L-Glutamate + Phenylpyruvate | cytosol | 2.6.1.9 | WP_013838117.1 or WP_013839025.1 or WP_013840080.1 or WP_081474839.1 | -
TYRTA: Tyrosine transaminase | 2-Oxoglutarate + L-Tyrosine <=> 3-(4-Hydroxyphenyl)pyruvate + L-Glutamate | cytosol | 2.6.1.1, 2.6.1.5, 2.6.1.57 | WP_013838117.1 or WP_081474839.1 | -
CHORM: Chorismate mutase | Chorismate => Prephenate | cytosol | 5.4.99.5 | WP_013838113.1 or WP_013838264.1 | -
PPND: Prephenate dehydrogenase | NAD+ + Prephenate => 3-(4-Hydroxyphenyl)pyruvate + CO2 + NADH | cytosol | 1.3.1.12 | WP_013838114.1 or WP_013838264.1 | -
PPNDH: Prephenate dehydratase | H+ + Prephenate => CO2 + H2O + Phenylpyruvate | cytosol | 4.2.1.91 | WP_013838113.1 | -

Genes: WP_013838959.1, WP_013838611.1, WP_013838113.1, WP_013838264.1, WP_013838768.1, WP_013838951.1, WP_013839800.1, WP_013838766.1, WP_013838760.1, WP_013838613.1, WP_013838117.1, WP_013839025.1, WP_013840080.1, WP_081474839.1, WP_013838114.1, WP_013838478.1, WP_013839448.1, WP_013838769.1, WP_013838767.1, WP_013838614.1, WP_013838615.1